Pentose phosphate pathway in Thermobacillus composti (strain DSM 18247 / JCM 13945 / KWC4)
Subsystem of Path2Models BMID000000142404, a genome-scale metabolic model of Thermobacillus composti (strain DSM 18247 / JCM 13945 / KWC4). It holds 23 reactions and 27 genes.
The model assigns no subsystems; reactions are grouped by the KEGG pathway of their KEGG reaction, so a group may be only a fragment of its pathway. Arrows are two-way because the pipeline did not curate directions.

reaction | equation | compartment | EC | gene rule | PMID
MNXR2184_i: D-fructose-1,6-bisphosphate D-glyceraldehyde-3-phosphate-lyase (glycerone-phosphate-forming) | D-fructofuranose 1,6-bisphosphate(4-) ⇌ D-glyceraldehyde 3-phosphate + glycerone phosphate | intracellular | 4.1.2.13 | Theco_1180 or Theco_1182 or Theco_3540 | -
MNXR1488_i: 2-dehydro-3-deoxy-D-gluconate-6-phosphate D-glyceraldehyde-3-phosphate-lyase | pyruvate + D-glyceraldehyde 3-phosphate ⇌ 2-dehydro-3-deoxy-6-phosphonato-D-gluconate(3-) | intracellular | 4.1.2.-, 4.1.2.14 | Theco_0515 or Theco_3243 | -
MNXR1485_i: ATP:2-dehydro-3-deoxy-D-gluconate 6-phosphotransferase | H(+) + 2-dehydro-3-deoxy-6-phosphonato-D-gluconate(3-) + ADP ⇌ ATP + 2-dehydro-3-deoxy-D-gluconate | intracellular | 2.7.1.45 | Theco_2610 | -
MNXR1794_i: 2-deoxy-D-ribose-5-phosphate acetaldehyde-lyase (D-glyceraldehyde-3-phosphate-forming) | D-glyceraldehyde 3-phosphate + acetaldehyde ⇌ 2-deoxy-D-ribofuranose 5-phosphate(2-) | intracellular | 4.1.2.4 | Theco_2394 | -
MNXR34453_i: R02750 | H(+) + 2-deoxy-D-ribofuranose 5-phosphate(2-) + ADP ⇌ ATP + Deoxyribose | intracellular | 2.7.1.15 | Theco_3928 | -
MNXR4396_i: 2-deoxy-D-ribose 1-phosphate 1,5-phosphomutase | 2-deoxy-alpha-D-ribose 1-phosphate(2-) ⇌ 2-deoxy-D-ribofuranose 5-phosphate(2-) | intracellular | 5.4.2.7 | Theco_1938 | -
MNXR56324_i: Sedoheptulose-7-phosphate:D-glyceraldehyde-3-phosphate glycolaldehyde transferase | sedoheptulose 7-phosphate(2-) + D-glyceraldehyde 3-phosphate ⇌ D-xylulose 5-phosphate(2-) + D-ribose 5-phosphate | intracellular | 2.2.1.1 | Theco_0387 or Theco_0613 or Theco_1278 or Theco_1279 | -
MNXR55861_i: ATP:D-ribose-5-phosphate diphosphotransferase | H(+) + AMP + 5-phosphoribosyl diphosphate ⇌ ATP + D-ribose 5-phosphate | intracellular | 2.7.6.1 | Theco_3502 | -
MNXR55844_i: D-Ribose 1,5-phosphomutase | alpha-D-ribose 1-phosphate(2-) ⇌ D-ribose 5-phosphate | intracellular | 5.4.2.2, 5.4.2.7 | Theco_1938 or Theco_3831 | -
MNXR57089_i: ATP:D-ribose 5-phosphotransferase | H(+) + ADP + D-ribose 5-phosphate ⇌ ATP + beta-D-ribose | intracellular | 2.7.1.15 | Theco_3928 | -
MNXR55894_i: D-ribose-5-phosphate aldose-ketose-isomerase | D-ribulose 5-phosphate(2-) ⇌ D-ribose 5-phosphate | intracellular | 5.3.1.20, 5.3.1.6 | Theco_3882 | -
MNXR4653_i: D-Ribulose-5-phosphate 3-epimerase | D-xylulose 5-phosphate(2-) ⇌ D-ribulose 5-phosphate(2-) | intracellular | 5.1.3.1 | Theco_2178 | -
MNXR2793_i: 6-phospho-D-gluconate:NADP+ 2-oxidoreductase (decarboxylating) | CO(2) + D-ribulose 5-phosphate(2-) + NADPH ⇌ 6-phosphonatooxy-D-gluconate + NADP(+) | intracellular | 1.1.1.-, 1.1.1.44 | Theco_2233 | -
MNXR4190_i: 6-Phospho-D-glucono-1,5-lactone lactonohydrolase | H2O + 6-O-phosphono-D-glucono-1,5-lactone ⇌ H(+) + 6-phosphonatooxy-D-gluconate | intracellular | 3.1.1.31 | Theco_0665 | -
MNXR2794_i: ATP:D-Gluconate 6-phosphotransferase | H(+) + 6-phosphonatooxy-D-gluconate + ADP ⇌ ATP + D-gluconate | intracellular | 2.7.1.12 | Theco_2234 | -
MNXR2456_i: D-glucose-6-phosphate:NADP+ 1-oxidoreductase | H(+) + 6-O-phosphono-D-glucono-1,5-lactone + NADPH ⇌ NADP(+) + beta-D-glucose 6-phosphate(2-) | intracellular | 1.1.1.49 | Theco_0388 or Theco_0654 | -
MNXR6501_i: alpha-D-Glucose 6-phosphate ketol-isomerase | alpha-D-glucose 6-phosphate(2-) ⇌ beta-D-glucose 6-phosphate(2-) | intracellular | 5.1.3.15, 5.3.1.9 | Theco_0615 | -
MNXR35646_i: D-Fructose 6-phosphate:D-glyceraldehyde-3-phosphate glycolaldehyde transferase | D-xylulose 5-phosphate(2-) + D-erythrose 4-phosphate(2-) ⇌ D-glyceraldehyde 3-phosphate + beta-D-fructofuranose 6-phosphate(2-) | intracellular | 2.2.1.1 | Theco_0387 or Theco_0613 or Theco_1278 or Theco_1279 | -
MNXR35645_i: sedoheptulose-7-phosphate:D-glyceraldehyde-3-phosphate glyceronetransferase | D-erythrose 4-phosphate(2-) + beta-D-fructofuranose 6-phosphate(2-) ⇌ sedoheptulose 7-phosphate(2-) + D-glyceraldehyde 3-phosphate | intracellular | 2.2.1.2 | Theco_0386 | -
MNXR39694_i: ATP:D-fructose-6-phosphate 1-phosphotransferase | H(+) + D-fructofuranose 1,6-bisphosphate(4-) + ADP ⇌ ATP + beta-D-fructofuranose 6-phosphate(2-) | intracellular | 2.7.1.11 | Theco_1422 or Theco_0585 or Theco_1176 | -
MNXR39683_i: D-Fructose-1,6-bisphosphate 1-phosphohydrolase | H2O + D-fructofuranose 1,6-bisphosphate(4-) ⇌ beta-D-fructofuranose 6-phosphate(2-) + phosphate | intracellular | 3.1.3.11 | Theco_0585 or Theco_1176 or Theco_1422 | -
MNXR35757_i: alpha-D-Glucose 6-phosphate ketol-isomerase | beta-D-fructofuranose 6-phosphate(2-) ⇌ alpha-D-glucose 6-phosphate(2-) | intracellular | 5.3.1.9 | Theco_0615 | -
MNXR39702_i: ADP:D-fructose-6-phosphate 1-phosphotransferase | H(+) + AMP + D-fructofuranose 1,6-bisphosphate(4-) ⇌ ADP + beta-D-fructofuranose 6-phosphate(2-) | intracellular | 2.7.1.146 | Theco_1176 or Theco_0585 or Theco_1422 | -

Genes: Theco_1180, Theco_1182, Theco_3540, Theco_1422, Theco_0585, Theco_1176, Theco_0615, Theco_0515, Theco_3243, Theco_3928, Theco_1938, Theco_2394, Theco_3502, Theco_3831, Theco_0387, Theco_0613, Theco_1278, Theco_1279, Theco_3882, Theco_2178, Theco_2233, Theco_0665, Theco_0388, Theco_0654, Theco_2610, Theco_2234, Theco_0386